CS_bin_14_pep (JianfengLiu1/Biohydrogen_GEMs_iMeta): Sulfur metabolism
Organism: an organism or community that the file does not name
5 reactions and 1 gene.
The model file names no subsystems; reactions are grouped by the subsystem or pathway that their identifiers have in BiGG, VMH, KEGG or MetaCyc, so a group may be only a fragment of its pathway.

reaction | equation | compartment | EC | gene rule | PMID
Adenosine 5'-phosphosulfate reductase; | Adenosine 5'-phosphosulfate + Reduced thioredoxin -> AMP + 2 H+ + Sulfite + Oxidized thioredoxin | cytosol | 1.8.4.10 | CS_bin_14_GM000226 | -
FMNH2 dependent monooxygenase | Reduced FMN + O2 + Taurine -> Aminoacetaldehyde + FMN C17H19N4O9P + H2O + H+ + Sulfite | cytosol | - | - | -
Aminoacetaldehyde oxidation | Aminoacetaldehyde + H2O + NAD+ <-> Glycine + 2 H+ + NADH | cytosol | - | - | -
Metanesulfonate reductase  NADPH2 | Methanethiol + 3 H2O + 3 NADP+ <-> 4 H+ + Methanesulfonate + 3 NADPH | cytosol | 1.8.2.2 | - | -
PAPSSH | 2 H+ + Adenosine 3',5'-bisphosphate + Sulfate <-> H2O + 3'-Phosphoadenylyl sulfate | cytosol | 3.6.2.2 | - | -